Lactobacillus ultunensis DSM 16047 (Tjmoutinho/Lactobacillus): Cysteine and methionine metabolism
Organism: Lactobacillus ultunensis DSM 16047
7 reactions and 9 genes.
The model file names no subsystems; reactions are grouped by the subsystem or pathway that their identifiers have in BiGG, VMH, KEGG or MetaCyc, so a group may be only a fragment of its pathway.

1. Methylthioadenosine methylthioribohydrolase, EC 3.2.2.16, 3.2.2.9
   H2O + 5-Methylthioadenosine <=> Adenine + 5-Methylthio-D-ribose  (cytosol)
   Genes: 525365_._8_._peg_._737 and 525365_._8_._peg_._737

2. S-Adenosyl-L-homocysteine homocysteinylribohydrolase, EC 3.2.2.9
   H2O + S-Adenosyl-homocysteine <=> Adenine + S-Ribosylhomocysteine  (cytosol)
   Genes: 525365_._8_._peg_._737 and 525365_._8_._peg_._737

3. O3-acetyl-L-serine:hydrogen-sulfide 2-amino-2-carboxyethyltransferase, EC 2.5.1.47, 2.5.1.65
   H2S + O-Acetyl-L-serine => Acetate + L-Cysteine  (cytosol)
   Genes: 525365_._8_._peg_._1416

4. 3-Mercaptolactate:NAD+ oxidoreductase, EC 1.1.1.27
   NAD + 3-Mercaptolactate <=> NADH + H+ + Mercaptopyruvate  (cytosol)
   Genes: 525365_._8_._peg_._1169 or 525365_._8_._peg_._60 or 525365_._8_._peg_._656

5. Succinyl-CoA:L-homoserine O-succinyltransferase, EC 2.3.1.46
   Succinyl-CoA + L-Homoserine => CoA + O-Succinyl-L-homoserine  (cytosol)
   Genes: 525365_._8_._peg_._1417

6. S-Adenosyl-L-methionine:L-homocysteine S-methyltransferase, EC 2.1.1.10
   S-Adenosyl-L-methionine + Homocysteine => S-Adenosyl-homocysteine + L-Methionine + H+  (cytosol)
   Genes: 525365_._8_._peg_._1068 or 525365_._8_._peg_._2145

7. ATP:L-methionine S-adenosyltransferase, EC 2.5.1.6
   H2O + ATP + L-Methionine => Phosphate + PPi + S-Adenosyl-L-methionine + H+  (cytosol)
   Genes: 525365_._8_._peg_._2039